# Cardiolipin Biosynthesis CL(i-13:0/i-16:0/18:0/i-22:0) (PW602651)

Organism: Bos taurus
Category: Metabolic
Propagated by homology from PW459350

## Summary
Cardiolipin (CL) is an important component of the inner mitochondrial membrane where it constitutes about 20% of the total lipid composition. It is essential for the optimal function of numerous enzymes that are involved in mitochondrial energy metabolism (Wikipedia). Cardiolipin biosynthesis occurs mainly in the mitochondria, but there also exists an alternative synthesis route for CDP-diacylglycerol that takes place in the endoplasmic reticulum. This second route may supplement this pathway. All membrane-localized enzymes are coloured dark green in the image. First, dihydroxyacetone phosphate (or glycerone phosphate) from glycolysis is used by the cytosolic enzyme glycerol-3-phosphate dehydrogenase [NAD(+)] to synthesize sn-glycerol 3-phosphate. Second, the mitochondrial outer membrane enzyme glycerol-3-phosphate acyltransferase esterifies an acyl-group to the sn-1 position of sn-glycerol 3-phosphate to form 1-acyl-sn-glycerol 3-phosphate (lysophosphatidic acid or LPA). Third, the enzyme 1-acyl-sn-glycerol-3-phosphate acyltransferase converts LPA into phosphatidic acid (PA or 1,2-diacyl-sn-glycerol 3-phosphate) by esterifying an acyl-group to the sn-2 position of the glycerol backbone. PA is then transferred to the inner mitochondrial membrane to continue cardiolipin synthesis. Fourth, magnesium-dependent phosphatidate cytidylyltransferase catalyzes the conversion of PA into CDP-diacylglycerol. Fifth, CDP-diacylglycerol--glycerol-3-phosphate 3-phosphatidyltransferase synthesizes phosphatidylglycerophosphate (PGP). Sixth, phosphatidylglycerophosphatase and protein-tyrosine phosphatase dephosphorylates PGP to form phosphatidylglycerol (PG). Last, cardiolipin synthase catalyzes the synthesis of cardiolipin by transferring a phosphatidyl group from a second CDP-diacylglycerol to PG. It requires a divalent metal cation cofactor.

## Proteins
Glycerol-3-phosphate dehydrogenase [NAD(+)], cytoplasmic (GPD1, Q5EA88); Glycerol-3-phosphate dehydrogenase [NAD(+)], cytoplasmic (GPD1, Q2HJE6); Phosphatidate cytidylyltransferase 2 (CDS2, A0JNC1); CDP-diacylglycerol--glycerol-3-phosphate 3-phosphatidyltransferase, mitochondrial (PGS1, Q2KJ28); Glycerol-3-phosphate acyltransferase; 1-Acyl-sn-glycerol-3-phosphate acyltransferase epsilon; Phosphatidylglycerophosphatase and protein-tyrosine phosphatase 1; Cardiolipin synthase

## Genes in the diagram
GPAM, AGPAT4, PTPMT1, CRLS1

## Metabolites
CDP-DG(i-13:0/i-16:0); Coenzyme A; Cytidine monophosphate; Cytidine triphosphate; Dihydroxyacetone phosphate; Glycerol 3-phosphate; Hydrogen Ion; Isohexadecanoyl-CoA; Isotridecanoyl-CoA; LysoPA(i-13:0/0:0); NAD; NADH; PA(i-13:0/i-16:0); PG(16:0/16:0); PGP(i-13:0/i-16:0); Phosphate; Pyrophosphate; Water

## Reactions among these elements
1. Dihydroxyacetone phosphate + NADH => Glycerol 3-phosphate + NAD; catalyst: Glycerol-3-phosphate dehydrogenase [NAD(+)], cytoplasmic (GPD1)
2. Isotridecanoyl-CoA + Glycerol 3-phosphate => Coenzyme A + LysoPA(i-13:0/0:0); catalyst: Glycerol-3-phosphate acyltransferase
3. LysoPA(i-13:0/0:0) + Isohexadecanoyl-CoA => PA(i-13:0/i-16:0) + Coenzyme A; catalyst: 1-Acyl-sn-glycerol-3-phosphate acyltransferase epsilon
4. Cytidine triphosphate + PA(i-13:0/i-16:0) => Pyrophosphate + CDP-DG(i-13:0/i-16:0); catalyst: Phosphatidate cytidylyltransferase 2
5. CDP-DG(i-13:0/i-16:0) + Glycerol 3-phosphate => PGP(i-13:0/i-16:0) + Cytidine monophosphate; catalyst: CDP-diacylglycerol--glycerol-3-phosphate 3-phosphatidyltransferase, mitochondrial